Histidine metabolism in Cutibacterium acnes HL072PA1
Subsystem of AGORA2 Cutibacterium acnes HL072PA1, a genome-scale metabolic model of Cutibacterium acnes HL072PA1, version 2.01. It holds 19 reactions and 23 genes.

reaction | equation | compartment | EC | gene rule | PMID
ATPPRT: ATP phosphoribosyltransferase | ATP + 5-Phospho-alpha-D-ribose 1-diphosphate => Diphosphate + 1-(5-Phosphoribosyl)-ATP | cytosol | 2.4.2.17 | 765074.3.887_1.peg | -
PRATPP: phosphoribosyl-ATP pyrophosphatase | H2O + 1-(5-Phosphoribosyl)-ATP => H+ + Diphosphate + 1-(5-Phosphoribosyl)-AMP | cytosol | 3.6.1.31 | 765074.3.886_4.peg | -
PRAMPC: phosphoribosyl-AMP cyclohydrolase | H2O + 1-(5-Phosphoribosyl)-AMP => 1-(5-Phosphoribosyl)-5-[(5-phosphoribosylamino)methylideneamino]imidazole-4-carboxamide | cytosol | 3.5.4.19 | 765074.3.1518_5.peg | -
PRMICI: 1-(5-phosphoribosyl)-5-[(5-phosphoribosylamino)methylideneamino)imidazole-4-carboxamide isomerase | 1-(5-Phosphoribosyl)-5-[(5-phosphoribosylamino)methylideneamino]imidazole-4-carboxamide <=> 5-[(5-phospho-1-deoxyribulos-1-ylamino)methylideneamino]-1-(5-phosphoribosyl)imidazole-4-carboxamide | cytosol | 5.3.1.16 | 765074.3.1549_6.peg | -
IG3PS: Imidazole-glycerol-3-phosphate synthase | L-glutamine + 5-[(5-phospho-1-deoxyribulos-1-ylamino)methylideneamino]-1-(5-phosphoribosyl)imidazole-4-carboxamide => 5-Amino-1-(5-Phospho-D-ribosyl)imidazole-4-carboxamide + D-erythro-1-(Imidazol-4-yl)glycerol 3-phosphate + L-glutamate + H+ | cytosol | 2.4.2.- | 765074.3.1548_7.peg | -
IGPDH: imidazoleglycerol-phosphate dehydratase | D-erythro-1-(Imidazol-4-yl)glycerol 3-phosphate => H2O + 3-(Imidazol-4-yl)-2-oxopropyl phosphate | cytosol | 4.2.1.19 | 765074.3.1547_8.peg | -
HSTPTr: Histidinol-phosphate aminotransferase (EC 2.6.1.9) | 2-Oxoglutarate + L-Histidinol phosphate <=> L-glutamate + 3-(Imidazol-4-yl)-2-oxopropyl phosphate | cytosol | 2.6.1.9 | 765074.3.1546_9.peg | -
HISTP: histidinol-phosphatase | H2O + L-Histidinol phosphate => L-Histidinol + phosphate | cytosol | 3.1.3.15 | 765074.3.1666_12.peg | -
HISTD: histidinol dehydrogenase | H2O + L-Histidinol + 2 NAD+ => 3 H+ + L-histidine + 2 NADH | cytosol | 1.1.1.23 | 765074.3.1545_15.peg | -
HISD: Histidase | L-histidine => Ammonium + Urocanate | cytosol | 4.3.1.3 | WP_002518175.1 or HMPREF9572_RS10335 | -
URCN: Urocanase | H2O + Urocanate => 4-Imidazolone-5-propanoate | cytosol | 4.2.1.49 | HMPREF9572_RS10315 or WP_002516243.1 | -
IZPN: Imidazolonepropionase | 4-Imidazolone-5-propanoate + H2O => N-Formimidoyl-L-glutamate + H+ | cytosol | 3.5.2.7 | HMPREF9572_RS10330 or WP_002516336.1 | -
FGLU: formimidoylglutamase | N-Formimidoyl-L-glutamate + H2O + H+ => Formamide + L-glutamate | cytosol | 3.5.3.8 | HMPREF9572_RS10560 | -
NFLGLNH: N-Formimino-L-glutamate iminohydrolase | N-Formimidoyl-L-glutamate + H2O + H+ <=> N-Formyl-L-glutamate + Ammonium | cytosol | 3.5.3.8 | HMPREF9572_RS10325 | -
NFORGLUAHi: Nforglu[c] amidohydrolase irreversible | H2O + N-Formyl-L-glutamate => Formate + L-glutamate | cytosol | - | HMPREF9572_RS10320 | -
NFASPAH: N-Formyl-L-aspartate amidohydrolase | H2O + N-Formyl-L-aspartate <=> L-aspartate + Formate | cytosol | - | WP_002515543.1 or HMPREF9572_RS05005 | -
HISTDOX: L-histidinol:NAD+ oxidoreductase | L-Histidinol + NAD+ <=> H+ + L-Histidinal + NADH | cytosol | - | (WP_002517847.1 or HMPREF9572_RS04215) or (WP_002517847.1 or HMPREF9572_RS04215) | -
HISTLOX: L-histidinal:NAD+ oxidoreductase | H2O + L-Histidinal + NAD+ => 2 H+ + L-histidine + NADH | cytosol | - | (WP_002517847.1 or HMPREF9572_RS04215) or (WP_002517847.1 or HMPREF9572_RS04215) | -
IMACTD: Imidazole Acetaldeyde Dehydrogenase | H2O + imidazole-4-acetaldehyde + NAD+ => 2 H+ + imidazol-4-ylacetate + NADH | cytosol | 1.2.1.3 | WP_002516030.1 | -

Genes: 765074.3.887_1.peg, HMPREF9572_RS10560, WP_002518175.1, HMPREF9572_RS10335, 765074.3.1545_15.peg, WP_002517847.1, HMPREF9572_RS04215, 765074.3.1666_12.peg, 765074.3.1546_9.peg, 765074.3.1548_7.peg, 765074.3.1547_8.peg, WP_002516030.1, HMPREF9572_RS10330, WP_002516336.1, WP_002515543.1, HMPREF9572_RS05005, HMPREF9572_RS10325, HMPREF9572_RS10320, 765074.3.1518_5.peg, 765074.3.886_4.peg, 765074.3.1549_6.peg, HMPREF9572_RS10315, WP_002516243.1